AGORA2 Clostridium butyricum 60E 3: genome-scale metabolic model of Clostridium butyricum 60E 3 (version 2.01)
AGORA2 reconstructs the metabolism of human-associated microbes: drafts from KBase/ModelSEED refined with the DEMETER pipeline (Heinken et al. 2023, PMID 36658342).

The model has 2210 reactions, 1913 metabolites and 1411 genes. Metabolites by compartment: cytosol 1415, extracellular space 498.

Subsystems (reactions, genes):
- Exchange/demand reaction: 517, 129
- Glycerophospholipid metabolism: 193, 53
- Transport, extracellular: 177, 224
- Drug metabolism: 175, 5
- Fatty acid synthesis: 80, 7
- Nucleotide interconversion: 69, 63
- Cell wall biosynthesis: 51, 40
- Xenobiotics metabolism: 38, 26
- Glycolysis/gluconeogenesis: 36, 62
- Arginine and proline metabolism: 32, 56
- Starch and sucrose metabolism: 32, 29
- Folate metabolism: 30, 31
- Vitamin B12 metabolism: 30, 27
- Valine, leucine, and isoleucine metabolism: 26, 23
- Pyruvate metabolism: 25, 50
- Methionine and cysteine metabolism: 24, 41
- Pyrimidine synthesis: 23, 20
- Pyrimidine catabolism: 22, 29
- Pentose and glucuronate interconversions: 22, 37
- Fructose and mannose metabolism: 20, 32
- Flavonoid, isoflavonoid, and polyphenol metabolism: 20, 13
- Pentose phosphate pathway: 19, 45
- Ubiquinone and other terpenoid-quinone biosynthesis: 18, 1
- Citric acid cycle: 18, 10
- Peptide metabolism: 18, 5
- Glycine, serine, alanine, and threonine metabolism: 18, 26
- NAD metabolism: 18, 26
- Aminosugar metabolism: 17, 32
- Histidine metabolism: 17, 22
- Purine catabolism: 16, 28
- Thiamine metabolism: 15, 22
- Phenylalanine metabolism: 15, 31
- Terpenoid backbone biosynthesis: 14, 13
- Glyoxylate and dicarboxylate metabolism: 14, 12
- Butanoate metabolism: 13, 11
- Galactose metabolism: 13, 24
- Tryptophan metabolism: 13, 20
- Vitamin B2 metabolism: 13, 14
- Lysine metabolism: 12, 24
- CoA synthesis: 12, 12
- Fatty acid oxidation: 12, 11
- Plant polysaccharide degradation: 11, 7
- Purine synthesis: 11, 12
- Propanoate metabolism: 10, 24
- Tyrosine metabolism: 10, 24
- Vitamin B6 metabolism: 10, 16
- Glutamate metabolism: 10, 25
- Urea cycle: 10, 19
- Alanine and aspartate metabolism: 10, 23
- Miscellaneous: 10, 17
- Reactions with no subsystem: 9, 12
- Beta-alanine metabolism: 8, 13
- Sulfur metabolism: 8, 19
- Glutathione metabolism: 8, 15
- Biotin metabolism: 7, 10
- Heme synthesis: 7, 5
- Inositol phosphate metabolism: 6, 9
- Nitrogen metabolism: 6, 10
- Aminobenzoate degradation: 5, 7
- Methane metabolism: 5, 6
- Sphingolipid metabolism: 5, 13
- N-glycan degradation: 5, 14
- O-glycan degradation: 5, 8
- Ascorbate and aldarate metabolism: 4, 6
- Nucleotide salvage pathway: 4, 8
- Phenylpropanoid biosynthesis: 4, 2
- Squalene and cholesterol synthesis: 4, 8
- Vitamin A metabolism: 4, 5
- Selenoamino acid metabolism: 4, 6
- Zeatin biosynthesis: 3, 4
- Nucleotide sugar metabolism: 3, 7
- Bile acid metabolism: 3, 7
- Cholesterol metabolism: 3, 3
- Geraniol degradation: 3, 7
- Lipopolysaccharide biosynthesis: 3, 6
- Unassigned: 3, 5
- Steroid metabolism: 2, 2
- Tropane, piperidine and pyridine alkaloid biosynthesis: 2, 2
- Atrazine degradation: 2, 4
- Benzoate degradation: 2, 2
- tRNA Charging: 2, 3
- Xylene degradation: 2, 1
- Bile acid synthesis: 2, 5
- Biosynthesis of siderophore group nonribosomal peptides: 2, 5
- Taurine and hypotaurine metabolism: 2, 8
- Histone phosphorylation: 2, 4
- Limonene and pinene degradation: 2, 2
- Naphthalene degradation: 2, 4
- ROS detoxification: 2, 4
- Others: 2, 4
- Phosphonate and phosphinate metabolism: 1, 3
- C5-branched dibasic acid metabolism: 1, 1
- Toluene degradation: 1, 1
- Nicotine degradation: 1, 1
- Heparan sulfate degradation: 1, 2
- Tetrahydrobiopterin metabolism: 1, 1
- Glycosphingolipid metabolism: 1, 6
- Arachidonic acid metabolism: 1, 2
- Oxalate metabolism: 1, 1
- Cyanoamino acid metabolism: 1, 4
- Aminophosphonate metabolism: 1, 2
- Oxidative phosphorylation: 1, 1
- Isoquinoline alkaloid biosynthesis: 1, 1
- Carbon fixation in photosynthetic organisms: 1, 3